One subsystem of 1502.338 (emmamglass/PATHGENN), a genome-scale metabolic model of Clostridium perfringens: 3 reactions and 4 genes.
The model file names no subsystems; reactions are grouped by the subsystem or pathway that their identifiers have in BiGG, VMH, KEGG or MetaCyc, so a group may be only a fragment of its pathway.
The model names genes by KEGG entries, such as cpe:CPE2300. These are probably homologs, not this organism's own genes.

- Hexanoyl-CoA + O2 -> (2E)-Hexenoyl-CoA + H2O2 in the cytosol. Acyl-Coa Oxidase (EC 1.3.3.6), encoded by cpe:CPE2300 or fnu:FN1424 or boz:DBV39_08730 or cpe:CPE0097.
- Myristoyl-CoA + O2 -> (2E)-Tetradecenoyl-CoA + H2O2 in the cytosol. Acyl-Coa Oxidase (EC 1.3.3.6), encoded by boz:DBV39_08730.
- Palmitoyl-CoA + O2 -> (2E)-Hexadecenoyl-CoA + H2O2 in the cytosol. Acyl-Coa Oxidase (EC 1.3.3.6), encoded by boz:DBV39_08730.

Genes: cpe:CPE2300, fnu:FN1424, boz:DBV39_08730, cpe:CPE0097

Subsystem: fatty acid beta-oxidation II (peroxisome)